Pathway: Metabolic pathways - Paenibacillus naphthalenovorans (part 6 of 8)
KEGG pathway pnp01100
Organism: Paenibacillus naphthalenovorans (Prokaryotes > Bacteria > Bacilli > Paenibacillus)
The steps and any description are KEGG's general ones. This genome's genes are matched to them by orthology.

Further reactions:
* 2-Oxo-2,3-dihydrofuran-5-acetate <=> 3-Oxoadipate. 2-Oxo-2,3-dihydrofuran-5-acetate + H2O <=> 3-Oxoadipate (R02991, EC 3.1.1.24). Catalysed by 3-oxoadipate enol-lactonase: IJ22_33120.
* 1-Acyl-sn-glycerol 3-phosphate <=> Phosphatidate. Phosphatidate + CoA <=> 1-Acyl-sn-glycerol 3-phosphate + Acyl-CoA (R02241, EC 2.3.1.51). Catalysed by 1-acyl-sn-glycerol-3-phosphate acyltransferase: IJ22_23310.
* [Lipoyl-carrier protein E2]-N6-octanoyl-L-lysine <=> Enzyme N6-(dihydrolipoyl)lysine. [Lipoyl-carrier protein E2]-N6-octanoyl-L-lysine + [Fe-S] cluster scaffold protein carrying a [4Fe-4S]2+ cluster + 2 S-Adenosyl-L-methionine + 2 Reduced [2Fe-2S] ferredoxin + 8 H+ <=> Enzyme N6-(dihydrolipoyl)lysine + [Fe-S] cluster scaffold protein + 2 Hydrogen sulfide + 4 Fe2+ + 2 L-Methionine + 2 5'-Deoxyadenosine + 2 Oxidized [2Fe-2S] ferredoxin (R12423, EC 2.8.1.8). Catalysed by lipoyl synthase: IJ22_32580.
* 2,5-Dioxopentanoate <=> 2-Oxoglutarate. 2,5-Dioxopentanoate + NADP+ + H2O <=> 2-Oxoglutarate + NADPH + H+ (R00264, EC 1.2.1.3). Catalysed by aldehyde dehydrogenase (NAD+): IJ22_51480.
* Succinate semialdehyde <=> Succinate. Succinate semialdehyde + NAD+ + H2O <=> Succinate + NADH + H+ (R00713, EC 1.2.1.16). Catalysed by succinate-semialdehyde dehydrogenase / glutarate-semialdehyde dehydrogenase: IJ22_22170, IJ22_33430, IJ22_51950.
* Succinate semialdehyde <=> Succinate. Succinate semialdehyde + NADP+ + H2O <=> Succinate + NADPH + H+ (R00714, EC 1.2.1.16, 1.2.1.79). Catalysed by succinate-semialdehyde dehydrogenase / glutarate-semialdehyde dehydrogenase: IJ22_22170, IJ22_33430, IJ22_51950.
* alpha-D-Glucose 6-phosphate <=> D-Glucose 1-phosphate. D-Glucose 1-phosphate <=> alpha-D-Glucose 6-phosphate (R00959, EC 5.4.2.2). Catalysed by phosphoglucomutase: IJ22_42060; phosphomannomutase / phosphoglucomutase: IJ22_48990.
* Benzyl alcohol <=> Benzaldehyde. Benzyl alcohol + NAD+ <=> Benzaldehyde + NADH + H+ (R01763, EC 1.1.1.90). Catalysed by aryl-alcohol dehydrogenase: IJ22_02060.
* Phthalate <=> cis-4,5-Dihydroxycyclohexa-1(6),2-diene-1,2-dicarboxylate. Phthalate + Oxygen + NADH + H+ <=> cis-4,5-Dihydroxycyclohexa-1(6),2-diene-1,2-dicarboxylate + NAD+ (R03630, EC 1.14.12.7). Catalysed by phthalate 4,5-dioxygenase: IJ22_14360.
* 4,5-Dihydroxyphthalate <=> 3,4-Dihydroxybenzoate. 4,5-Dihydroxyphthalate <=> 3,4-Dihydroxybenzoate + CO2 (R01635, EC 4.1.1.55). Catalysed by 4,5-dihydroxyphthalate decarboxylase: IJ22_14400, IJ22_32350.
* L-Arogenate <=> L-Phenylalanine. L-Arogenate <=> L-Phenylalanine + H2O + CO2 (R00691, EC 4.2.1.51). Catalysed by prephenate dehydratase: IJ22_28500.
* L-Glutamate 5-semialdehyde <=> L-Glutamate. L-Glutamate 5-semialdehyde + NADP+ + H2O <=> L-Glutamate + NADPH + H+ (R13148, EC 1.2.1.88). Catalysed by 1-pyrroline-5-carboxylate dehydrogenase: IJ22_11010.
* Betaine aldehyde <=> Betaine. Betaine aldehyde + NAD+ + H2O <=> Betaine + NADH + 2 H+ (R02565, EC 1.2.1.8). Catalysed by betaine-aldehyde dehydrogenase: IJ22_36470.
* Betaine aldehyde <=> Betaine. Betaine aldehyde + NADP+ + H2O <=> Betaine + NADPH + 2 H+ (R02566, EC 1.2.1.8). Catalysed by betaine-aldehyde dehydrogenase: IJ22_36470.
* UDP-N-acetyl-alpha-D-glucosamine <=> UDP-N-acetyl-D-mannosamine (R00420, EC 5.1.3.14). Catalysed by UDP-N-acetylglucosamine 2-epimerase (non-hydrolysing): IJ22_42390.
* Hexadecanoic acid <=> Palmitoyl-CoA. ATP + Hexadecanoic acid + CoA <=> AMP + Palmitoyl-CoA + Diphosphate (R01280, EC 6.2.1.3). Catalysed by long-chain-fatty-acid---CoA ligase: IJ22_27590.
* Ubiquinone + NADH + H+ => Ubiquinol + NAD+. Ubiquinone + NADH + H+ + 4 H+ <=> Ubiquinol + NAD+ + 4 H+ (R11945, EC 7.1.1.2). Catalysed by NADH-quinone oxidoreductase subunit B: IJ22_42270; NADH-quinone oxidoreductase subunit C: IJ22_42260; NADH-quinone oxidoreductase subunit D: IJ22_42250; NADH-quinone oxidoreductase subunit H: IJ22_42240; NADH-quinone oxidoreductase subunit I: IJ22_42230; NADH-quinone oxidoreductase subunit J: IJ22_42220; NADH-quinone oxidoreductase subunit K: IJ22_42210; NADH-quinone oxidoreductase subunit L: IJ22_42200; NADH-quinone oxidoreductase subunit M: IJ22_42190; NADH-quinone oxidoreductase subunit N: IJ22_42180.
* D-Ribose 5-phosphate <=> 5-Phospho-alpha-D-ribose 1-diphosphate. ATP + D-Ribose 5-phosphate <=> AMP + 5-Phospho-alpha-D-ribose 1-diphosphate (R01049, EC 2.7.6.1). Catalysed by ribose-phosphate pyrophosphokinase: IJ22_40790.
* Anthranilate <=> Catechol. Anthranilate + Oxygen + NADH + H+ <=> Catechol + Ammonia + CO2 + NAD+ (R00823, EC 1.14.12.1). Catalysed by anthranilate 1,2-dioxygenase large subunit: IJ22_13890; anthranilate 1,2-dioxygenase small subunit: IJ22_13900.
* Anthranilate <=> Catechol. Anthranilate + Oxygen + NADPH + H+ <=> Catechol + Ammonia + CO2 + NADP+ (R00825, EC 1.14.12.1). Catalysed by anthranilate 1,2-dioxygenase large subunit: IJ22_13890; anthranilate 1,2-dioxygenase small subunit: IJ22_13900.
* D-Ribose 5-phosphate + D-Glyceraldehyde 3-phosphate + L-Glutamine <=> Pyridoxal phosphate. D-Ribose 5-phosphate + D-Glyceraldehyde 3-phosphate + L-Glutamine <=> Pyridoxal phosphate + L-Glutamate + 3 H2O + Orthophosphate (R10089, EC 4.3.3.6). Catalysed by pyridoxal 5'-phosphate synthase pdxS subunit: IJ22_42700; pyridoxal 5'-phosphate synthase pdxT subunit: IJ22_42690.
* 2-Oxoadipate <=> Glutaryl-CoA. 2-Oxoadipate + CoA + NAD+ <=> Glutaryl-CoA + CO2 + NADH + H+ (R01933, EC 1.2.1.-). Catalysed by dihydrolipoyl dehydrogenase: IJ22_24000, IJ22_26490, IJ22_27040, IJ22_27650, IJ22_36220.
* Malonyl-[acyl-carrier protein] + Hexadecanoyl-[acp] <=> 3-Oxostearoyl-[acp]. Hexadecanoyl-[acp] + Malonyl-[acyl-carrier protein] <=> 3-Oxostearoyl-[acp] + Acyl-carrier protein + CO2 (R07762, EC 2.3.1.179). Catalysed by 3-oxoacyl-[acyl-carrier-protein] synthase II: IJ22_12180.
* 3-Oxostearoyl-[acp] <=> (3R)-3-Hydroxyoctadecanoyl-[acyl-carrier protein]. 3-Oxostearoyl-[acp] + NADPH + H+ <=> (3R)-3-Hydroxyoctadecanoyl-[acyl-carrier protein] + NADP+ (R07763, EC 1.1.1.100). Catalysed by 3-oxoacyl-[acyl-carrier protein] reductase: IJ22_03030, IJ22_07830, IJ22_07960, IJ22_07970, IJ22_11160, IJ22_11560, IJ22_12160, IJ22_13250, IJ22_14130, IJ22_22270, IJ22_26920, IJ22_31960, IJ22_35320, IJ22_36260, IJ22_43640.
* (3R)-3-Hydroxyoctadecanoyl-[acyl-carrier protein] <=> (2E)-Octadecenoyl-[acp]. (3R)-3-Hydroxyoctadecanoyl-[acyl-carrier protein] <=> (2E)-Octadecenoyl-[acp] + H2O (R07764, EC 2.3.1.-, 4.2.1.-). Catalysed by 3-hydroxyacyl-[acyl-carrier-protein] dehydratase: IJ22_42070.
* (2E)-Octadecenoyl-[acp] <=> Octadecanoyl-[acyl-carrier protein]. (2E)-Octadecenoyl-[acp] + NADH + H+ <=> Octadecanoyl-[acyl-carrier protein] + NAD+ (R07765, EC 1.3.1.9). Catalysed by enoyl-[acyl-carrier protein] reductase I: IJ22_39000.
* Retinol <=> Retinal. Retinol + NAD+ <=> Retinal + NADH + H+ (R02124, EC 1.1.1.1). Catalysed by S-(hydroxymethyl)glutathione dehydrogenase / alcohol dehydrogenase: IJ22_21770; alcohol dehydrogenase, propanol-preferring: IJ22_29340.
* CoA <=> Acyl-carrier protein. CoA + Apo-[acyl-carrier protein] <=> Adenosine 3',5'-bisphosphate + Acyl-carrier protein (R01625, EC 2.7.8.7). Catalysed by holo-[acyl-carrier protein] synthase: IJ22_39230.
* Acetoacetyl-CoA <=> (S)-3-Hydroxybutanoyl-CoA. (S)-3-Hydroxybutanoyl-CoA + NADP+ <=> Acetoacetyl-CoA + NADPH + H+ (R01976, EC 1.1.1.157). Catalysed by 3-hydroxybutyryl-CoA dehydrogenase: IJ22_10450, IJ22_14500, IJ22_22160, IJ22_33200, IJ22_33210, IJ22_51930.
* Propanoyl-CoA <=> Propanoyl phosphate. Propanoyl-CoA + Orthophosphate <=> Propanoyl phosphate + CoA (R00921, EC 2.3.1.8). Catalysed by putative phosphotransacetylase: IJ22_13430.
* Propanoyl-CoA <=> 2-Methylacetoacetyl-CoA. Propanoyl-CoA + Acetyl-CoA <=> CoA + 2-Methylacetoacetyl-CoA (R00927, EC 2.3.1.16). Catalysed by acetyl-CoA acyltransferase: IJ22_36080.
* Propanoyl-CoA <=> Enzyme N6-(S-propyldihydrolipoyl)lysine. Propanoyl-CoA + Enzyme N6-(dihydrolipoyl)lysine <=> CoA + Enzyme N6-(S-propyldihydrolipoyl)lysine (R10998, EC 2.3.1.168). Catalysed by 2-oxoisovalerate dehydrogenase E2 component (dihydrolipoyl transacylase): IJ22_23970.
* Fumarate <=> L-Aspartate. L-Aspartate <=> Fumarate + Ammonia (R00490, EC 4.3.1.1). Catalysed by aspartate ammonia-lyase: IJ22_05820.
* L-Glutamate <=> L-Glutamine. L-Glutamine + H2O <=> L-Glutamate + Ammonia (R00256, EC 3.5.1.2, 6.3.5.5). Catalysed by glutaminase: IJ22_30410; carbamoyl-phosphate synthase large subunit: IJ22_10190; carbamoyl-phosphate synthase small subunit: IJ22_10180; phosphoribosylformylglycinamidine synthase subunit PurQ / glutaminase: IJ22_50580.
* L-Glutamate <=> D-Glutamate (R00260, EC 5.1.1.3). Catalysed by glutamate racemase: IJ22_05710.
* 2-Oxoglutarate <=> L-Glutamate. 2 L-Glutamate + NADP+ <=> L-Glutamine + 2-Oxoglutarate + NADPH + H+ (R00114, EC 1.4.1.13). Catalysed by glutamate synthase (NADPH) large chain: IJ22_38670.
* L-Glutamate <=> (S)-1-Pyrroline-5-carboxylate. (S)-1-Pyrroline-5-carboxylate + NAD+ + 2 H2O <=> L-Glutamate + NADH + H+ (R00707, EC 1.2.1.88). Catalysed by 1-pyrroline-5-carboxylate dehydrogenase: IJ22_11010.
* Glyoxylate <=> Glycolate. Glycolate + NADP+ <=> Glyoxylate + NADPH + H+ (R00465, EC 1.1.1.79). Catalysed by glyoxylate/hydroxypyruvate/2-ketogluconate reductase: IJ22_14450, IJ22_20310.
* L-erythro-4-Hydroxyglutamate <=> L-1-Pyrroline-3-hydroxy-5-carboxylate. L-1-Pyrroline-3-hydroxy-5-carboxylate + NAD+ + 2 H2O <=> L-erythro-4-Hydroxyglutamate + NADH + H+ (R04444, EC 1.2.1.88). Catalysed by 1-pyrroline-5-carboxylate dehydrogenase: IJ22_11010.
* L-erythro-4-Hydroxyglutamate <=> L-1-Pyrroline-3-hydroxy-5-carboxylate. L-1-Pyrroline-3-hydroxy-5-carboxylate + NADP+ + 2 H2O <=> L-erythro-4-Hydroxyglutamate + NADPH + H+ (R04445, EC 1.2.1.88). Catalysed by 1-pyrroline-5-carboxylate dehydrogenase: IJ22_11010.
* L-erythro-4-Hydroxyglutamate <=> L-4-Hydroxyglutamate semialdehyde. L-erythro-4-Hydroxyglutamate + NADH + H+ <=> L-4-Hydroxyglutamate semialdehyde + NAD+ + H2O (R05051, EC 1.2.1.88). Catalysed by 1-pyrroline-5-carboxylate dehydrogenase: IJ22_11010.
* (4R)-4-Hydroxy-2-oxoglutarate <=> L-erythro-4-Hydroxyglutamate. D-Aspartate + (4R)-4-Hydroxy-2-oxoglutarate <=> Oxaloacetate + L-erythro-4-Hydroxyglutamate (R05053, EC 2.6.1.21). Catalysed by D-alanine transaminase: IJ22_07120.
* Glyoxylate <=> Glycolate. Glycolate + Acceptor <=> Glyoxylate + Reduced acceptor (R00476, EC 1.1.99.14). Catalysed by glycolate dehydrogenase FAD-linked subunit: IJ22_14810, IJ22_33420, IJ22_51390; glycolate dehydrogenase FAD-binding subunit: IJ22_14790; glycolate dehydrogenase iron-sulfur subunit: IJ22_14800, IJ22_21610, IJ22_33410, IJ22_51400.
* alpha-Aminopropiononitrile <=> Alanine. alpha-Aminopropiononitrile + 2 H2O <=> Alanine + Ammonia (R03542, EC 3.5.5.1). Catalysed by nitrilase: IJ22_32890, IJ22_33550.
* gamma-Amino-gamma-cyanobutanoate <=> Glutamate. gamma-Amino-gamma-cyanobutanoate + 2 H2O <=> Glutamate + Ammonia (R01887, EC 3.5.5.1). Catalysed by nitrilase: IJ22_32890, IJ22_33550.
* (S)-Lactate <=> Acetate. (S)-Lactate + Oxygen <=> Acetate + CO2 + H2O (R00319, EC 1.13.12.4). Catalysed by lactate 2-monooxygenase: IJ22_14970.
* Acetate <=> Acetyl adenylate. ATP + Acetate <=> Diphosphate + Acetyl adenylate (R00316, EC 6.2.1.1). Catalysed by acetyl-CoA synthetase: IJ22_11470, IJ22_51670.
* Acetyl adenylate <=> Acetyl-CoA. Acetyl adenylate + CoA <=> AMP + Acetyl-CoA (R00236, EC 6.2.1.1). Catalysed by acetyl-CoA synthetase: IJ22_11470, IJ22_51670.
* Acetaldehyde <=> Acetate. Acetaldehyde + NAD+ + H2O <=> Acetate + NADH + H+ (R00710, EC 1.2.1.3). Catalysed by aldehyde dehydrogenase (NAD+): IJ22_51480.
* Acetaldehyde <=> Acetate. Acetaldehyde + NADP+ + H2O <=> Acetate + NADPH + H+ (R00711, EC 1.2.1.-). Catalysed by aldehyde dehydrogenase: IJ22_29300.
* (S)-Lactate <=> Lactoyl-CoA. Lactoyl-CoA + Propanoate <=> (S)-Lactate + Propanoyl-CoA (R01449, EC 2.8.3.1). Catalysed by propionate CoA-transferase: IJ22_22190, IJ22_22260, IJ22_25680.
* (S)-Lactate <=> (R)-Lactate (R01450, EC 5.1.2.1). Catalysed by lactate racemase: IJ22_20540, IJ22_40950.
* Pyruvate <=> L-Cysteine. L-Cysteine + H2O <=> Hydrogen sulfide + Pyruvate + Ammonia (R00782, EC 4.4.1.13). Catalysed by cysteine-S-conjugate beta-lyase: IJ22_30730.
* L-Cystine <=> Thiocysteine. L-Cystine + H2O <=> Pyruvate + Ammonia + Thiocysteine (R02408, EC 4.4.1.13). Catalysed by cysteine-S-conjugate beta-lyase: IJ22_30730.
* Pyruvate <=> D-Alanine. D-Alanine + 2-Oxoglutarate <=> Pyruvate + D-Glutamate (R01148, EC 2.6.1.21). Catalysed by D-alanine transaminase: IJ22_07120.
* D-Alanine <=> D-Alanyl-D-alanine. ATP + 2 D-Alanine <=> ADP + Orthophosphate + D-Alanyl-D-alanine (R01150, EC 6.3.2.4). Catalysed by D-alanine-D-alanine ligase: IJ22_00950.
* Pyruvate <=> D-Alanine. D-Amino acid + Pyruvate <=> 2-Oxo acid + D-Alanine (R01344, EC 2.6.1.21). Catalysed by D-alanine transaminase: IJ22_07120.
* Pyruvate <=> Mercaptopyruvate. Mercaptopyruvate + Thioredoxin <=> Hydrogen sulfide + Pyruvate + Thioredoxin disulfide (R03105, EC 2.8.1.2). Catalysed by thiosulfate/3-mercaptopyruvate sulfurtransferase: IJ22_30290, IJ22_44490.
* L-Cysteine + [Enzyme]-cysteine <=> [Enzyme]-S-sulfanylcysteine. [Enzyme]-cysteine + L-Cysteine <=> [Enzyme]-S-sulfanylcysteine + L-Alanine (R07460, EC 2.8.1.7). Catalysed by cysteine desulfurase: IJ22_09490, IJ22_27910.
* Taurine <=> Sulfoacetaldehyde. Taurine + Pyruvate <=> Sulfoacetaldehyde + L-Alanine (R05652, EC 2.6.1.77). Catalysed by taurine-pyruvate aminotransferase: IJ22_07270.
* Phosphoenolpyruvate <=> Pyruvate. Nucleoside triphosphate + Pyruvate <=> NDP + Phosphoenolpyruvate (R02320, EC 2.7.1.40). Catalysed by pyruvate kinase: IJ22_04750.
* Oxaloacetate <=> L-Aspartate. L-Aspartate + H2O + Oxygen <=> Oxaloacetate + Ammonia + Hydrogen peroxide (R00357, EC 1.4.3.16). Catalysed by L-aspartate oxidase: IJ22_45330.
* L-Threonine O-3-phosphate <=> D-1-Aminopropan-2-ol O-phosphate. L-Threonine O-3-phosphate <=> D-1-Aminopropan-2-ol O-phosphate + CO2 (R06530, EC 4.1.1.81). Catalysed by threonine-phosphate decarboxylase: IJ22_31270.
* Glyoxylate <=> Glycolate. Glycolate + NAD+ <=> Glyoxylate + NADH + H+ (R00717, EC 1.1.1.29). Catalysed by glycerate dehydrogenase: IJ22_04590.
* 2-Oxoglutarate <=> Succinyl-CoA. 2-Oxoglutarate + CoA + NAD+ <=> Succinyl-CoA + CO2 + NADH + H+ (R08549, EC 1.2.1.105). Catalysed by dihydrolipoyl dehydrogenase: IJ22_24000, IJ22_26490, IJ22_27040, IJ22_27650, IJ22_36220.
* D-Glutamate <=> D-Glutamine. D-Glutamine + H2O <=> D-Glutamate + Ammonia (R01579, EC 3.5.1.2). Catalysed by glutaminase: IJ22_30410; phosphoribosylformylglycinamidine synthase subunit PurQ / glutaminase: IJ22_50580.
* trans,trans-Farnesyl diphosphate <=> Squalene. 2 trans,trans-Farnesyl diphosphate + NADPH + H+ <=> Squalene + 2 Diphosphate + NADP+ (R06223, EC 2.5.1.21). Catalysed by farnesyl-diphosphate farnesyltransferase: IJ22_01770.
* 5'-Methylthioadenosine <=> 5'-S-Methyl-5'-thioinosine. 5'-Methylthioadenosine + H2O <=> 5'-S-Methyl-5'-thioinosine + Ammonia (R09660, EC 3.5.4.31). Catalysed by 5-methylthioadenosine/S-adenosylhomocysteine deaminase: IJ22_16750, IJ22_22560.
* Succinate semialdehyde <=> 2,4-Dihydroxyhept-2-enedioate. Succinate semialdehyde + Pyruvate <=> 2,4-Dihydroxyhept-2-enedioate (R01647, EC 4.1.2.52). Catalysed by 4-hydroxy-2-oxoheptanedioate aldolase: IJ22_15070.
* 2-Hydroxy-2,4-pentadienoate <=> 2-Hydroxy-6-oxonona-2,4-diene-1,9-dioate. 2-Hydroxy-2,4-pentadienoate + Succinate <=> 2-Hydroxy-6-oxonona-2,4-diene-1,9-dioate + H2O (R02603, EC 3.7.1.14). Catalysed by 2-hydroxy-6-oxonona-2,4-dienedioate hydrolase: IJ22_35340.
* 2-Hydroxy-2,4-pentadienoate <=> 2-Hydroxy-6-oxoocta-2,4,7-trienoate. 2-Hydroxy-6-oxoocta-2,4,7-trienoate + H2O <=> 2-Hydroxy-2,4-pentadienoate + Acrylic acid (R05362, EC 3.7.1.9). Catalysed by 2-hydroxymuconate-semialdehyde hydrolase: IJ22_06980, IJ22_48610.
* 2-Hydroxy-6-oxoocta-2,4,7-trienoate <=> 3-Vinylcatechol. 3-Vinylcatechol + Oxygen <=> 2-Hydroxy-6-oxoocta-2,4,7-trienoate (R05404, EC 1.13.11.2). Catalysed by catechol 2,3-dioxygenase: IJ22_35300.
* 2-Methylpropanoyl-CoA <=> 2-Methylprop-2-enoyl-CoA. 2-Methylpropanoyl-CoA + Acceptor <=> 2-Methylprop-2-enoyl-CoA + Reduced acceptor (R02661, EC 1.3.8.7). Catalysed by acyl-CoA dehydrogenase: IJ22_14590, IJ22_27010.
* (S)-3-Hydroxyisobutyrate <=> (S)-Methylmalonate semialdehyde. (S)-3-Hydroxyisobutyrate + NAD+ <=> (S)-Methylmalonate semialdehyde + NADH + H+ (R05066, EC 1.1.1.31). Catalysed by 3-hydroxyisobutyrate dehydrogenase: IJ22_04600, IJ22_15090, IJ22_36300.
* (S)-Methylmalonate semialdehyde <=> Methylmalonate. (S)-Methylmalonate semialdehyde + NAD+ + H2O <=> Methylmalonate + NADH + H+ (R03869, EC 1.2.1.3). Catalysed by aldehyde dehydrogenase (NAD+): IJ22_51480.
* 2-Methylpropanoyl-CoA <=> [Dihydrolipoyllysine-residue (2-methylpropanoyl)transferase] S-(2-methylpropanoyl)dihydrolipoyllysine. 2-Methylpropanoyl-CoA + Enzyme N6-(dihydrolipoyl)lysine <=> CoA + [Dihydrolipoyllysine-residue (2-methylpropanoyl)transferase] S-(2-methylpropanoyl)dihydrolipoyllysine (R02662, EC 2.3.1.168). Catalysed by 2-oxoisovalerate dehydrogenase E2 component (dihydrolipoyl transacylase): IJ22_23970.
* D-Phenylalanine <=> Phenylpyruvate. D-Phenylalanine + 2-Oxoglutarate <=> Phenylpyruvate + D-Glutamate (R01582, EC 2.6.1.21). Catalysed by D-alanine transaminase: IJ22_07120.
* 2-Phenylacetamide <=> Phenylacetic acid. 2-Phenylacetamide + H2O <=> Phenylacetic acid + Ammonia (R02540, EC 3.5.1.4). Catalysed by amidase: IJ22_01590, IJ22_21880.
* 2,5-Dihydroxybenzoate <=> Maleylpyruvate. 2,5-Dihydroxybenzoate + Oxygen <=> Maleylpyruvate (R02656, EC 1.13.11.4). Catalysed by gentisate 1,2-dioxygenase: IJ22_00980, IJ22_26160, IJ22_51700.
* 4-Hydroxyphenylacetate <=> 3,4-Dihydroxyphenylacetate. 4-Hydroxyphenylacetate + Oxygen + NADH + H+ <=> 3,4-Dihydroxyphenylacetate + NAD+ + H2O (R02698, EC 1.14.14.9). Catalysed by 4-hydroxyphenylacetate 3-monooxygenase: IJ22_02430, IJ22_35230, IJ22_35330, IJ22_36190, IJ22_40300, IJ22_40320, IJ22_47340, IJ22_47350; FAD reductase [NAD(P)H]: IJ22_33750.
* 4-Hydroxy-3-methoxy-benzaldehyde <=> Vanillate. 4-Hydroxy-3-methoxy-benzaldehyde + NAD+ + H2O <=> Vanillate + NADH + H+ (R05699, EC 1.2.1.67). Catalysed by vanillin dehydrogenase: IJ22_36420.
* Itaconate <=> Itaconyl-CoA. ATP + Itaconate + CoA <=> ADP + Orthophosphate + Itaconyl-CoA (R02404, EC 6.2.1.5). Catalysed by succinyl-CoA synthetase alpha subunit: IJ22_12450; succinyl-CoA synthetase beta subunit: IJ22_12440.
* Glycerone phosphate <=> Methylglyoxal. Glycerone phosphate <=> Methylglyoxal + Orthophosphate (R01016, EC 4.2.3.3). Catalysed by methylglyoxal synthase: IJ22_22690.
* D-Ribulose 5-phosphate <=> D-Ribitol 5-phosphate. D-Ribitol 5-phosphate + NADP+ <=> D-Ribulose 5-phosphate + NADPH + H+ (R01525, EC 1.1.1.405). Catalysed by ribitol-5-phosphate 2-dehydrogenase (NADP+): IJ22_48470.
* D-Ribulose 5-phosphate <=> D-Ribulose. ATP + D-Ribulose <=> ADP + D-Ribulose 5-phosphate (R01526, EC 2.7.1.16). Catalysed by L-ribulokinase: IJ22_05300, IJ22_48510.
* GTP <=> Guanosine 3'-diphosphate 5'-triphosphate. ATP + GTP <=> AMP + Guanosine 3'-diphosphate 5'-triphosphate (R00429, EC 2.7.6.5). Catalysed by GTP diphosphokinase / guanosine-3',5'-bis(diphosphate) 3'-diphosphatase: IJ22_28220; GTP pyrophosphokinase: IJ22_06500.
* Guanosine 3'-diphosphate 5'-triphosphate <=> Guanosine 3',5'-bis(diphosphate). Guanosine 3'-diphosphate 5'-triphosphate + H2O <=> Guanosine 3',5'-bis(diphosphate) + Orthophosphate (R03409, EC 3.6.1.11, 3.6.1.40). Catalysed by exopolyphosphatase / guanosine-5'-triphosphate,3'-diphosphate pyrophosphatase: IJ22_04790.
* Guanosine 3',5'-bis(diphosphate) <=> GDP. Guanosine 3',5'-bis(diphosphate) + H2O <=> GDP + Diphosphate (R00336, EC 3.1.7.2). Catalysed by GTP diphosphokinase / guanosine-3',5'-bis(diphosphate) 3'-diphosphatase: IJ22_28220.
* GDP <=> GTP. GTP + Pyruvate <=> GDP + Phosphoenolpyruvate (R00430, EC 2.7.1.40). Catalysed by pyruvate kinase: IJ22_04750.
* GTP <=> 3',5'-Cyclic GMP. GTP <=> 3',5'-Cyclic GMP + Diphosphate (R00434, EC 4.6.1.1). Catalysed by adenylate cyclase: IJ22_06440.
* Guanine <=> GMP. GMP + Diphosphate <=> Guanine + 5-Phospho-alpha-D-ribose 1-diphosphate (R01229, EC 2.4.2.22, 2.4.2.8). Catalysed by hypoxanthine phosphoribosyltransferase: IJ22_45300; xanthine phosphoribosyltransferase: IJ22_06780, IJ22_29880.
* Xanthine <=> Xanthosine 5'-phosphate. Xanthosine 5'-phosphate + Diphosphate <=> Xanthine + 5-Phospho-alpha-D-ribose 1-diphosphate (R02142, EC 2.4.2.22, 2.4.2.8). Catalysed by hypoxanthine phosphoribosyltransferase: IJ22_45300; xanthine phosphoribosyltransferase: IJ22_06780, IJ22_29880.
* Xanthosine 5'-phosphate <=> Xanthosine. Xanthosine 5'-phosphate + H2O <=> Xanthosine + Orthophosphate (R02719, EC 3.1.3.5). Catalysed by 5'-nucleotidase: IJ22_20150.
* Xanthosine <=> Xanthine. Xanthosine + Orthophosphate <=> Xanthine + alpha-D-Ribose 1-phosphate (R02297, EC 2.4.2.1). Catalysed by purine-nucleoside phosphorylase: IJ22_23830, IJ22_23840; purine/pyrimidine-nucleoside phosphorylase: IJ22_37960.
* dGTP <=> dGMP. dGTP + H2O <=> dGMP + Diphosphate (R01855, EC 3.6.1.-). Catalysed by XTP/dITP diphosphohydrolase: IJ22_29090.
* dGTP <=> Deoxyguanosine. dGTP + H2O <=> Deoxyguanosine + Triphosphate (R01856, EC 3.1.5.1). Catalysed by dGTPase: IJ22_39660.
* Deoxyguanosine <=> dGMP. dGMP + H2O <=> Deoxyguanosine + Orthophosphate (R01968, EC 3.1.3.5, 3.1.3.89). Catalysed by 5'-nucleotidase: IJ22_20150; 5'-deoxynucleotidase: IJ22_04860.
* Deoxyguanosine <=> Guanine. Deoxyguanosine + Orthophosphate <=> Guanine + 2-Deoxy-D-ribose 1-phosphate (R01969, EC 2.4.2.1). Catalysed by purine-nucleoside phosphorylase: IJ22_23830, IJ22_23840.
* Dihydrofolate <=> Folate. Dihydrofolate + NAD+ <=> Folate + NADH + H+ (R02235, EC 1.5.1.3). Catalysed by dihydrofolate reductase: IJ22_17320, IJ22_35540.
* Folate <=> Tetrahydrofolate. Tetrahydrofolate + 2 NAD+ <=> Folate + 2 NADH + 2 H+ (R00937, EC 1.5.1.3). Catalysed by dihydrofolate reductase: IJ22_17320, IJ22_35540.
* Tetrahydrofolate <=> 10-Formyltetrahydrofolate. 10-Formyltetrahydrofolate + H2O <=> Formate + Tetrahydrofolate (R00944, EC 3.5.1.10). Catalysed by formyltetrahydrofolate deformylase: IJ22_38000.
* Folinic acid <=> 5,10-Methenyltetrahydrofolate. ATP + Folinic acid + H+ <=> ADP + Orthophosphate + 5,10-Methenyltetrahydrofolate (R02301, EC 6.3.3.2). Catalysed by 5-formyltetrahydrofolate cyclo-ligase: IJ22_38500.
* Tetrahydrofolate <=> 10-Formyltetrahydrofolate. L-Methionyl-tRNA + 10-Formyltetrahydrofolate <=> Tetrahydrofolate + N-Formylmethionyl-tRNA (R03940, EC 2.1.2.9). Catalysed by methionyl-tRNA formyltransferase: IJ22_11810.
* Tetrahydrofolate <=> 5,10-Methenyltetrahydrofolate. 5'-Phosphoribosylglycinamide + 5,10-Methenyltetrahydrofolate + H2O <=> 5'-Phosphoribosyl-N-formylglycinamide + Tetrahydrofolate (R04326, EC 2.1.2.2). Catalysed by phosphoribosylglycinamide formyltransferase 1: IJ22_50620.
* Folate <=> Tetrahydrofolate. Tetrahydrofolate + 2 NADP+ <=> Folate + 2 NADPH + 2 H+ (R00940, EC 1.5.1.3). Catalysed by dihydrofolate reductase: IJ22_17320, IJ22_35540.
* Dihydrofolate <=> Folate. Dihydrofolate + NADP+ <=> Folate + NADPH + H+ (R02236, EC 1.5.1.3). Catalysed by dihydrofolate reductase: IJ22_17320, IJ22_35540.
* L-Methionine <=> Methanethiol. O-Acetyl-L-homoserine + Methanethiol <=> L-Methionine + Acetate (R00651, EC 2.5.1.49). Catalysed by O-acetylhomoserine (thiol)-lyase: IJ22_02410, IJ22_08790.
* Thiosulfate <=> Sulfite. Thiosulfate + Cyanide ion <=> Sulfite + Thiocyanate (R01931, EC 2.8.1.1). Catalysed by thiosulfate/3-mercaptopyruvate sulfurtransferase: IJ22_30290, IJ22_44490.
* P1,P4-Bis(5'-adenosyl)tetraphosphate <=> ADP. P1,P4-Bis(5'-adenosyl)tetraphosphate + H2O <=> 2 ADP (R00125, EC 3.6.1.41). Catalysed by bis(5'-nucleosyl)-tetraphosphatase (symmetrical): IJ22_08710.
* Adenosine <=> Adenine. Adenosine + Orthophosphate <=> Adenine + alpha-D-Ribose 1-phosphate (R01561, EC 2.4.2.1). Catalysed by purine-nucleoside phosphorylase: IJ22_23830, IJ22_23840; purine-nucleoside/S-methyl-5'-thioadenosine phosphorylase / adenosine deaminase: IJ22_09970; purine/pyrimidine-nucleoside phosphorylase: IJ22_37960.
* AMP <=> Adenine. AMP + Diphosphate <=> Adenine + 5-Phospho-alpha-D-ribose 1-diphosphate (R00190, EC 2.4.2.7). Catalysed by adenine phosphoribosyltransferase: IJ22_28240.
* ATP <=> 3',5'-Cyclic AMP. ATP <=> 3',5'-Cyclic AMP + Diphosphate (R00089, EC 4.6.1.1). Catalysed by adenylate cyclase: IJ22_06440.
* dATP <=> dADP. dATP + Pyruvate <=> dADP + Phosphoenolpyruvate (R01138, EC 2.7.1.40). Catalysed by pyruvate kinase: IJ22_04750.
* dADP <=> dAMP. ATP + dAMP <=> ADP + dADP (R01547, EC 2.7.4.3). Catalysed by adenylate kinase: IJ22_46040.
* dAMP <=> Deoxyadenosine. dAMP + H2O <=> Deoxyadenosine + Orthophosphate (R02088, EC 3.1.3.5, 3.1.3.89). Catalysed by 5'-nucleotidase: IJ22_20150; 5'-deoxynucleotidase: IJ22_04860.
* Deoxyadenosine <=> Adenine. Deoxyadenosine + Orthophosphate <=> Adenine + 2-Deoxy-D-ribose 1-phosphate (R02557, EC 2.4.2.1). Catalysed by purine-nucleoside phosphorylase: IJ22_23830, IJ22_23840.
* Dimethyl sulfone <=> Methanesulfonic acid. Dimethyl sulfone + 2 Reduced FMN + 2 Oxygen <=> Methanesulfonic acid + Formaldehyde + 2 FMN + 2 H2O (R10203, EC 1.14.14.35). Catalysed by dimethylsulfone monooxygenase: IJ22_24630.
* Methanesulfonic acid <=> Sulfite. Methanesulfonic acid + Reduced FMN + Oxygen <=> FMN + Sulfite + H2O + Formaldehyde (R10206, EC 1.14.14.34, 1.14.14.5). Catalysed by FMN reductase: IJ22_24690; alkanesulfonate monooxygenase: IJ22_00430, IJ22_13990, IJ22_24670, IJ22_27340, IJ22_36680, IJ22_36870.
* L-Methionine <=> L-Methionine S-oxide. L-Methionine + Thioredoxin disulfide + H2O <=> L-Methionine S-oxide + Thioredoxin (R02025, EC 1.8.4.14). Catalysed by L-methionine (R)-S-oxide reductase: IJ22_02420.
* Cob(I)yrinate a,c diamide <=> Adenosyl cobyrinate a,c diamide. Cob(I)yrinate a,c diamide + ATP <=> Adenosyl cobyrinate a,c diamide + Triphosphate (R05220, EC 2.5.1.17). Catalysed by cob(I)alamin adenosyltransferase: IJ22_31260.
* 1-(5'-Phosphoribosyl)-5-amino-4-imidazolecarboxamide <=> 5-Amino-4-imidazolecarboxyamide. 1-(5'-Phosphoribosyl)-5-amino-4-imidazolecarboxamide + Diphosphate <=> 5-Amino-4-imidazolecarboxyamide + 5-Phospho-alpha-D-ribose 1-diphosphate (R04378, EC 2.4.2.7). Catalysed by adenine phosphoribosyltransferase: IJ22_28240.
* Hypoxanthine <=> Adenine. Adenine + H2O <=> Hypoxanthine + Ammonia (R01244, EC 3.5.4.2). Catalysed by adenine deaminase: IJ22_00420, IJ22_33350, IJ22_36430.
* Hypoxanthine <=> Deoxyinosine. Deoxyinosine + Orthophosphate <=> Hypoxanthine + 2-Deoxy-D-ribose 1-phosphate (R02748, EC 2.4.2.1). Catalysed by purine-nucleoside phosphorylase: IJ22_23830, IJ22_23840.
* IMP <=> Hypoxanthine. IMP + Diphosphate <=> Hypoxanthine + 5-Phospho-alpha-D-ribose 1-diphosphate (R01132, EC 2.4.2.8). Catalysed by hypoxanthine phosphoribosyltransferase: IJ22_45300.
* Dimethylallyl diphosphate <=> tRNA containing 6-isopentenyladenosine. Dimethylallyl diphosphate + tRNA adenine <=> Diphosphate + tRNA containing 6-isopentenyladenosine (R01122, EC 2.5.1.75). Catalysed by tRNA dimethylallyltransferase: IJ22_21380.
* 3-Methyl-2-oxobutanoic acid <=> [Dihydrolipoyllysine-residue (2-methylpropanoyl)transferase] S-(2-methylpropanoyl)dihydrolipoyllysine. 3-Methyl-2-oxobutanoic acid + Enzyme N6-(lipoyl)lysine <=> [Dihydrolipoyllysine-residue (2-methylpropanoyl)transferase] S-(2-methylpropanoyl)dihydrolipoyllysine + CO2 (R01701, EC 1.2.4.4). Catalysed by 2-oxoisovalerate dehydrogenase E1 component subunit alpha: IJ22_23990; 2-oxoisovalerate dehydrogenase E1 component subunit beta: IJ22_23980.
* 2-Oxobutanoate <=> Propanoyl-CoA. 2 Oxidized ferredoxin + 2-Oxobutanoate + CoA <=> 2 Reduced ferredoxin + Propanoyl-CoA + CO2 + 2 H+ (R01199, EC 1.2.7.1). Catalysed by pyruvate ferredoxin oxidoreductase alpha subunit: IJ22_16590; pyruvate ferredoxin oxidoreductase gamma subunit: IJ22_16600.
* 2-Oxobutanoate <=> 2-(alpha-Hydroxypropyl)thiamine diphosphate. 2-Oxobutanoate + Thiamin diphosphate <=> 2-(alpha-Hydroxypropyl)thiamine diphosphate + CO2 (R10996, EC 1.2.4.4). Catalysed by 2-oxoisovalerate dehydrogenase E1 component subunit alpha: IJ22_23990; 2-oxoisovalerate dehydrogenase E1 component subunit beta: IJ22_23980.
* 2-(alpha-Hydroxypropyl)thiamine diphosphate <=> Enzyme N6-(S-propyldihydrolipoyl)lysine. 2-(alpha-Hydroxypropyl)thiamine diphosphate + Enzyme N6-(lipoyl)lysine <=> Enzyme N6-(S-propyldihydrolipoyl)lysine + Thiamin diphosphate (R10997, EC 1.2.4.4). Catalysed by 2-oxoisovalerate dehydrogenase E1 component subunit alpha: IJ22_23990; 2-oxoisovalerate dehydrogenase E1 component subunit beta: IJ22_23980.
* (S)-3-Methyl-2-oxopentanoic acid <=> [Dihydrolipoyllysine-residue (2-methylpropanoyl)transferase] S-(2-methylbutanoyl)dihydrolipoyllysine. (S)-3-Methyl-2-oxopentanoic acid + Enzyme N6-(lipoyl)lysine <=> [Dihydrolipoyllysine-residue (2-methylpropanoyl)transferase] S-(2-methylbutanoyl)dihydrolipoyllysine + CO2 (R04225, EC 1.2.4.4). Catalysed by 2-oxoisovalerate dehydrogenase E1 component subunit alpha: IJ22_23990; 2-oxoisovalerate dehydrogenase E1 component subunit beta: IJ22_23980.
* (S)-2-Methylbutanoyl-CoA <=> [Dihydrolipoyllysine-residue (2-methylpropanoyl)transferase] S-(2-methylbutanoyl)dihydrolipoyllysine. (S)-2-Methylbutanoyl-CoA + Enzyme N6-(dihydrolipoyl)lysine <=> CoA + [Dihydrolipoyllysine-residue (2-methylpropanoyl)transferase] S-(2-methylbutanoyl)dihydrolipoyllysine (R03174, EC 2.3.1.168). Catalysed by 2-oxoisovalerate dehydrogenase E2 component (dihydrolipoyl transacylase): IJ22_23970.
* alpha-D-Glucose <=> D-Fructose (R00878, EC 5.3.1.5). Catalysed by xylose isomerase: IJ22_39140.
